One subsystem of Path2Models BMID000000142681, a genome-scale metabolic model of Escherichia coli (strain ATCC 33849 / DSM 4235 / NCIB 12045 / K12 / DH1): 8 reactions and 5 genes.
The model assigns no subsystems; reactions are grouped by the KEGG pathway of their KEGG reaction, so a group may be only a fragment of its pathway. Arrows are two-way because the pipeline did not curate directions.

reaction | equation | compartment | EC | gene rule | PMID
4-carboxymethylenebut-2-en-4-olide lactonohydrolase | H2O + trans-dienelactone <-> H(+) + maleylacetate | intracellular | 3.1.1.45 | ECDH1ME8569_2899 or ECDH1ME8569_3709 or MetaCyc_GJMW_4252_MONOMER | -
4-Carboxymethylenebut-2-en-4-olide lactonohydrolase | H2O + 4-carboxylatomethylenebut-2-en-4-olide <-> H(+) + maleylacetate | intracellular | 3.1.1.45 | ECDH1ME8569_2899 or ECDH1ME8569_3709 or MetaCyc_GJMW_4252_MONOMER | -
4-carboxymethylenebut-2-en-4-olide lactonohydrolase | H2O + 2,5-dichloro-trans-dienelactone <-> H(+) + 2,5-dichloro-4-oxohex-2-enedioate(2-) | intracellular | 3.1.1.45 | ECDH1ME8569_2899 or ECDH1ME8569_3709 | -
R05511 | H2O + cis-2-chloro-4-carboxylatomethylenebut-2-en-1,4-olide <-> H(+) + 2-chloromaleylacetate | intracellular | 3.1.1.45 | ECDH1ME8569_2899 or ECDH1ME8569_3709 | -
Protoanemonin lactonohydrolase | H2O + protoanemonin <-> H(+) + cis-Acetylacrylate | intracellular | 3.1.1.45 | ECDH1ME8569_2899 or ECDH1ME8569_3709 | -
2,3,5-trichlorodienelactone lactonohydrolase | H2O + 2,3,5-Trichlorodienelactone <-> H(+) + 2,3,5-trichloromaleylacetic acid | intracellular | 3.1.1.45 | ECDH1ME8569_2899 or ECDH1ME8569_3709 | -
benzene,NADH:oxygene 1,2-oxidoreductase | H(+) + NADH(2-) + benzene + dioxygen <-> cis-1,2-dihydrobenzene-1,2-diol + NAD(+) | intracellular | 1.14.12.3 | ECDH1ME8569_2467 or ECDH1ME8569_2469 | -
R05446 | H2O + Cl(-) + 5-chlorohydroxyquinol + 2 NAD(+) <-> H(+) + 2 NADH(2-) + 2,5-dichloro-p-quinol + dioxygen | intracellular | 1.14.13.- | ECDH1ME8569_2469 | -

Genes: ECDH1ME8569_2899, ECDH1ME8569_3709, MetaCyc_GJMW_4252_MONOMER, ECDH1ME8569_2467, ECDH1ME8569_2469

Subsystem: Chlorocyclohexane and chlorobenzene degradation